# Exopolysaccharide biosynthesis - Pectobacterium parmentieri WPP163
KEGG pathway pwa00543
Organism: Pectobacterium parmentieri WPP163 (Prokaryotes > Bacteria > Enterobacteria > Pectobacterium)
Genes are placed on KEGG's reference pathway by orthology. The organism may not use every step.
Class: Metabolism > Glycan biosynthesis and metabolism

[Genes]
  Pecwa_0595: putative capsular polysacharide biosynthesis transferase [K03819; EC 2.3.1.-]
  Pecwa_3037: undecaprenyl-phosphate alpha-N-acetylglucosaminyl 1-phosphatetransferase [K02851; EC 2.7.8.33, 2.7.8.35]
  Pecwa_4202: undecaprenyl-phosphate alpha-N-acetylglucosaminyl 1-phosphatetransferase [K02851; EC 2.7.8.33, 2.7.8.35]
  Pecwa_4192: glycosyl transferase, WecB/TagA/CpsF family [K02852; EC 2.4.1.180]
  Pecwa_4194: 4-alpha-L-fucosyltransferase [K12582; EC 2.4.1.325]
  Pecwa_4608: glycosyl transferase family 2 [K11936; EC 2.4.1.-]
  Pecwa_4609: putative hemin storage protein [K11937]
  Pecwa_4361: serine O-acetyltransferase [K00640; EC 2.3.1.30]
